Benzoxazinoid biosynthesis in Thermobacillus composti (strain DSM 18247 / JCM 13945 / KWC4)
Subsystem of Path2Models BMID000000142404, a genome-scale metabolic model of Thermobacillus composti (strain DSM 18247 / JCM 13945 / KWC4). It holds 1 reaction and 1 gene.
The model assigns no subsystems; reactions are grouped by the KEGG pathway of their KEGG reaction, so a group may be only a fragment of its pathway. Arrows are two-way because the pipeline did not curate directions.

1. (1S,2R)-1-C-(indol-3-yl)glycerol 3-phosphate D-glyceraldehyde-3-phosphate-lyase (MNXR5141_i), EC 4.1.2.8, 4.2.1.20
   indole + D-glyceraldehyde 3-phosphate <=> (1S,2R)-1-C-(indol-3-yl)glycerol 3-phosphate(2-)  (intracellular)
   Genes: Theco_1840
   KEGG R02340